Ubiquinone and other terpenoid-quinone biosynthesis in an organism or community that the file does not name
Subsystem of newmethylococcus (xinlia/BuildGEM), a genome-scale metabolic model of an organism or community that the file does not name. It holds 20 reactions and 14 genes.

1. S-adenosyl-L-methionine:3-polyprenylcatechol 1-O-methyltransferase;, EC 2.1.1.222
   S-Adenosyl-L-methionine + 3-Polyprenylcatechol -> S-Adenosylhomocysteine + 2-Polyprenyl-6-methoxyphenol  (cytoplasm)
   Genes: MCA1164 or MCA1272

2. R08773, EC 1.14.13.-
   Oxygen + 2-Polyprenyl-6-methoxyphenol -> water + 2-Polyprenyl-6-methoxy-1,4-benzoquinone  (cytoplasm)
   Genes: MCA2769

3. R08774, EC 2.1.1.201
   S-Adenosyl-L-methionine + 2-Polyprenyl-6-methoxy-1,4-benzoquinone -> S-Adenosylhomocysteine + 2-Polyprenyl-3-methyl-6-methoxy-1,4-benzoquinone  (cytoplasm)
   Genes: MCA2017

4. R08775, EC 1.14.13.-
   Hydron + Reduced nicotinamide adenine dinucleotide phosphate + Oxygen + 2-Polyprenyl-3-methyl-6-methoxy-1,4-benzoquinone -> water + Nicotinamide adenine dinucleotide phosphate + 2-Polyprenyl-3-methyl-5-hydroxy-6-methoxy-1,4-benzoquinone  (cytoplasm)
   Genes: MCA1754

5. S-adenosyl-L-methionine:3-hydroxy-2-methoxy-5-methyl-6-(all-trans-polyprenyl)-1,4-benzoquinone 3-O-methyltransferase, EC 2.1.1.64
   S-Adenosyl-L-methionine + 2-Polyprenyl-3-methyl-5-hydroxy-6-methoxy-1,4-benzoquinone -> S-Adenosylhomocysteine + Ubiquinone  (cytoplasm)
   Genes: MCA1164 or MCA1272

6. rxn04674, EC 2.1.1.163
   S-Adenosyl-L-methionine + Demethylphylloquinone -> S-Adenosylhomocysteine + Vitamin K1  (cytoplasm)
   Genes: MCA2017

7. NADH:phylloquinone oxidoreductase, EC 1.6.5.2
   Hydron + Reduced nicotinamide adenine dinucleotide + Vitamin K1 -> Nicotinamide adenine dinucleotide + Phytonadiol  (cytoplasm)
   Genes: MCA2521

8. all-trans-octaprenyl-diphosphate:4-hydroxybenzoate 3-octaprenyltransferase, EC 2.5.1.39
   all-trans-Octaprenyl diphosphate; + Hydroxybenzenecarboxylic acid -> Diphosphoric acid + 3-Octaprenyl-4-hydroxybenzoate  (cytoplasm)
   Genes: MCA1336

9. 3-octaprenyl-4-hydroxybenzoate carboxy-lyase, EC 4.1.1.98
   3-Octaprenyl-4-hydroxybenzoate -> Carbon dioxide + 2-Octaprenylphenol  (cytoplasm)
   Genes: MCA3063

10. polyisopentenylpyrolinate:4-hydroxybenzoate nonaprenyltransferase, EC 2.5.1.39
   Hydroxybenzenecarboxylic acid + Polyprenyl diphosphate -> Diphosphoric acid + 4-Hydroxy-3-polyprenylbenzoate  (cytoplasm)
   Genes: MCA1336

11. 4-hydroxy-3-polyprenylbenzoate carboxy-lyase, EC 4.1.1.98
   4-Hydroxy-3-polyprenylbenzoate -> Carbon dioxide + 2-Polyprenylphenol  (cytoplasm)
   Genes: MCA1240 and MCA3063

12. S-adenosyl-L-methione:demethylmenaquinone methyltransferase, EC 2.1.1.163
   S-Adenosyl-L-methionine + 2-Demethylmenaquinone -> S-Adenosylhomocysteine + Vitamin K2  (cytoplasm)
   Genes: MCA2017

13. NADH:menaquinone oxidoreductase, EC 1.6.5.2
   Hydron + Reduced nicotinamide adenine dinucleotide + Vitamin K2 -> Nicotinamide adenine dinucleotide + Reduced vitamin K2  (cytoplasm)
   Genes: MCA2521

14. S-adenosyl-L-methionine:3-(all-trans-octaprenyl)benzene-1,2-diol 2-O-methyltransferase, EC 2.1.1.222
   S-Adenosyl-L-methionine + 2-Octaprenyl-6-hydroxyphenol -> S-Adenosylhomocysteine + 2-Octaprenyl-6-methoxyphenol  (cytoplasm)
   Genes: MCA1164 or MCA1272

15. rxn03396, EC 1.14.13.-
   Reduced nicotinamide adenine dinucleotide phosphate + Oxygen + 2-Octaprenyl-6-methoxyphenol -> water + Nicotinamide adenine dinucleotide phosphate + 2-Octaprenyl-6-methoxy-1,4-benzoquinone  (cytoplasm)
   Genes: MCA2759

16. R04990, EC 2.1.1.201
   S-Adenosyl-L-methionine + 2-Octaprenyl-6-methoxy-1,4-benzoquinone -> S-Adenosylhomocysteine + 2-Octaprenyl-3-methyl-6-methoxy-1,4-benzoquinone  (cytoplasm)
   Genes: MCA2017

17. 2-Octaprenyl-3-methyl-6-methoxy-1,4-benzoquinone ,NADPH2:oxygen oxidoreductase, EC 1.14.13.-
   Hydron + Reduced nicotinamide adenine dinucleotide phosphate + Oxygen + 2-Octaprenyl-3-methyl-6-methoxy-1,4-benzoquinone -> water + Nicotinamide adenine dinucleotide phosphate + 2-Octaprenyl-3-methyl-5-hydroxy-6-methoxy-1,4-benzoquinone  (cytoplasm)
   Genes: MCA1754

18. 3-demethylubiquinone-9 3-o-methyltransferase, EC 2.1.1.64
   S-Adenosyl-L-methionine + 2-Octaprenyl-3-methyl-5-hydroxy-6-methoxy-1,4-benzoquinone -> S-Adenosylhomocysteine + Ubiquinone  (cytoplasm)
   Genes: MCA1164 or MCA1272

19. chorismate pyruvate-lyase (4-hydroxybenzoate-forming), EC 4.1.3.40
   pyruvic acid + Hydroxybenzenecarboxylic acid <-> Chorismate  (cytoplasm)
   Genes: MCA1335

20. L-tyrosine:2-oxoglutarate aminotransferase, EC 2.6.1.1, 2.6.1.9
   Oxoglutaric acid; + Tyrosine <-> L-Glutamic acid + p-Hydroxyphenylpyruvic acid  (cytoplasm)
   Genes: MCA2202 or MCA1113 or MCA1417

Genes: MCA1164, MCA1272, MCA1754, MCA2017, MCA2769, MCA1336, MCA2759, MCA3063, MCA1240, MCA2521, MCA1335, MCA2202, MCA1113, MCA1417